# Nucleotide metabolism - Desulfosceptrum tomskiensis Tu-874
KEGG pathway dtf01232
Organism: Desulfosceptrum tomskiensis Tu-874
Projected from a reference pathway through KEGG orthologs, so not all of it need apply to this organism.
Only part of this genome's gene assignments is listed here.
Class: Pathway map

Reactions
* dTMP => dTDP. ATP + dTMP <=> ADP + dTDP (R02094, EC 2.7.4.9). Catalysed by dTMP kinase: tmk (ACPV0M_10870).
* Xanthosine 5'-phosphate => GMP. ATP + Xanthosine 5'-phosphate + Ammonia <=> AMP + Diphosphate + GMP (R01230, EC 6.3.5.2). Catalysed by GMP synthase (glutamine-hydrolysing): guaA (ACPV0M_01735).
* Xanthosine 5'-phosphate => GMP. ATP + Xanthosine 5'-phosphate + L-Glutamine + H2O <=> AMP + Diphosphate + GMP + L-Glutamate (R01231, EC 6.3.5.2). Catalysed by GMP synthase (glutamine-hydrolysing): guaA.
* Hypoxanthine => IMP. IMP + Diphosphate <=> Hypoxanthine + 5-Phospho-alpha-D-ribose 1-diphosphate (R01132, EC 2.4.2.8). Catalysed by hypoxanthine phosphoribosyltransferase: hpt (ACPV0M_01730).
* Guanine => GMP. GMP + Diphosphate <=> Guanine + 5-Phospho-alpha-D-ribose 1-diphosphate (R01229, EC 2.4.2.8). Catalysed by hypoxanthine phosphoribosyltransferase: hpt.
* dUMP => dUDP. ATP + dUMP <=> ADP + dUDP (R02098, EC 2.7.4.9). Catalysed by dTMP kinase: tmk.
* Xanthine => Xanthosine 5'-phosphate. Xanthosine 5'-phosphate + Diphosphate <=> Xanthine + 5-Phospho-alpha-D-ribose 1-diphosphate (R02142, EC 2.4.2.8). Catalysed by hypoxanthine phosphoribosyltransferase: hpt.
